Published model STM_v1_0: Glutamate metabolism
Organism: Salmonella enterica subsp. enterica serovar Typhimurium str. LT2
5 reactions and 6 genes.
The model file names no subsystems; reactions are grouped by the subsystem or pathway that their identifiers have in BiGG, VMH, KEGG or MetaCyc, so a group may be only a fragment of its pathway.

1. glutaminase, EC 1.4.1.13, 1.4.7.1, 3.5.1.2
   L-Glutamine + H2O -> L-Glutamate + Ammonium  (periplasm)
   Genes: ansB [STM3106]

2. glutamine synthetase, EC 6.3.1.2
   ATP + L-Glutamate + Ammonium -> ADP + L-Glutamine + H + Phosphate  (cytosol)
   Genes: glnA [STM4007]

3. glutaminase, EC 1.4.1.13, 1.4.7.1, 3.5.1.2
   L-Glutamine + H2O -> L-Glutamate + Ammonium  (cytosol)
   Genes: yneH [STM1525]

4. glutamate dehydrogenase NADP, EC 1.4.1.13, 1.4.1.3, 1.4.1.4
   L-Glutamate + H2O + Nicotinamide-adenine-dinucleotide-phosphate <-> 2-Oxoglutarate + H + Nicotinamide-adenine-dinucleotide-phosphate--reduced + Ammonium  (cytosol)
   Genes: gdhA [STM1299]

5. glutamate synthase NADPH, EC 1.4.1.13
   2-Oxoglutarate + L-Glutamine + H + Nicotinamide-adenine-dinucleotide-phosphate--reduced -> 2 L-Glutamate + Nicotinamide-adenine-dinucleotide-phosphate  (cytosol)
   Genes: gltB [STM3330] and gltD [STM3331]

Genes: glnA, gdhA, yneH, ansB, gltB, gltD